Glycerophospholipid metabolism - Variovorax sp. 38R
KEGG pathway vav00564
Organism: Variovorax sp. 38R (Prokaryotes > Bacteria > Betaproteobacteria > Variovorax)
Projected from a reference pathway through KEGG orthologs, so not all of it need apply to this organism.
Only part of this genome's gene assignments is listed here.
Class: Metabolism > Lipid metabolism

Phosphatidylethanolamine (PE) biosynthesis, PA => PS => PE (module M00093, complete in this genome)
1) Phosphatidate => CDP-diacylglycerol. CTP + Phosphatidate <=> Diphosphate + CDP-diacylglycerol (R01799, EC 2.7.7.41). Catalysed by phosphatidate cytidylyltransferase: IG196_13720.
2) CDP-diacylglycerol => Phosphatidylserine. Reaction R01800.
3) Phosphatidylserine => Phosphatidylethanolamine. Phosphatidylserine <=> Phosphatidylethanolamine + CO2 (R02055, EC 4.1.1.65). Catalysed by phosphatidylserine decarboxylase: psd (IG196_09645).

Further reactions
* sn-Glycerol 3-phosphate => 1-Acyl-sn-glycerol 3-phosphate. Acyl phosphate + sn-Glycerol 3-phosphate <=> 1-Acyl-sn-glycerol 3-phosphate + Orthophosphate (R12241, EC 2.3.1.275). Catalysed by acyl phosphate:glycerol-3-phosphate acyltransferase: plsY (IG196_21925).
* Ethanolamine <=> Acetaldehyde. Ethanolamine <=> Acetaldehyde + Ammonia (R00749, EC 4.3.1.7). Catalysed by ethanolamine ammonia-lyase small subunit: eutC (IG196_11570).
* CDP-diacylglycerol => Phosphatidylglycerophosphate. CDP-diacylglycerol + sn-Glycerol 3-phosphate <=> CMP + Phosphatidylglycerophosphate (R01801, EC 2.7.8.5). Catalysed by CDP-diacylglycerol---glycerol-3-phosphate 3-phosphatidyltransferase: pgsA (IG196_09970).

Modules complete in this genome
* Phosphatidylethanolamine (PE) biosynthesis, PA => PS => PE (M00093)
